AGORA 1.03 Blautia producta DSM 2950: Transport, extracellular (part 2 of 2)
Organism: Blautia producta DSM 2950
147 reactions and 166 genes.

reaction | equation | compartment | EC | gene rule | PMID
Glycyl-L-methionine transport via ABC system | ATP [cytosol] + Glycyl-L-methionine [extracellular space] + H2O [cytosol] → ADP [cytosol] + Glycyl-L-methionine [cytosol] + H+ [cytosol] + phosphate [cytosol] | several | - | (g.29565.CDS.5214 or g.29565.CDS.4001 or g.29565.CDS.5261 or g.29565.CDS.3473 or g.29565.CDS.1963) or (g.29565.CDS.3113 or g.29565.CDS.5050 or g.29565.CDS.1283 or g.29565.CDS.585 or g.29565.CDS.5489 or g.29565.CDS.4925 or g.29565.CDS.1725 or g.29565.CDS.5630) or (g.29565.CDS.222 or g.29565.CDS.5258 or g.29565.CDS.3404) or (g.29565.CDS.1468 or g.29565.CDS.5196 or g.29565.CDS.5195 or g.29565.CDS.5594 or g.29565.CDS.4805 or g.29565.CDS.1505) | -
Glycyl-L-phenylalanine transport via ABC system | ATP [cytosol] + Glycylphenylalanine [extracellular space] + H2O [cytosol] → ADP [cytosol] + Glycylphenylalanine [cytosol] + H+ [cytosol] + phosphate [cytosol] | several | - | (g.29565.CDS.5214 or g.29565.CDS.4001 or g.29565.CDS.5261 or g.29565.CDS.3473 or g.29565.CDS.1963) or (g.29565.CDS.3113 or g.29565.CDS.5050 or g.29565.CDS.1283 or g.29565.CDS.585 or g.29565.CDS.5489 or g.29565.CDS.4925 or g.29565.CDS.1725 or g.29565.CDS.5630) or (g.29565.CDS.222 or g.29565.CDS.5258 or g.29565.CDS.3404) or (g.29565.CDS.1468 or g.29565.CDS.5196 or g.29565.CDS.5195 or g.29565.CDS.5594 or g.29565.CDS.4805 or g.29565.CDS.1505) | -
Glycyl-L-proline transport via ABC system | ATP [cytosol] + Glycylproline [extracellular space] + H2O [cytosol] → ADP [cytosol] + Glycylproline [cytosol] + H+ [cytosol] + phosphate [cytosol] | several | - | (g.29565.CDS.5214 or g.29565.CDS.4001 or g.29565.CDS.5261 or g.29565.CDS.3473 or g.29565.CDS.1963) or (g.29565.CDS.3113 or g.29565.CDS.5050 or g.29565.CDS.1283 or g.29565.CDS.585 or g.29565.CDS.5489 or g.29565.CDS.4925 or g.29565.CDS.1725 or g.29565.CDS.5630) or (g.29565.CDS.222 or g.29565.CDS.5258 or g.29565.CDS.3404) or (g.29565.CDS.1468 or g.29565.CDS.5196 or g.29565.CDS.5195 or g.29565.CDS.5594 or g.29565.CDS.4805 or g.29565.CDS.1505) | -
Glycyl-L-tyrosine transport via ABC system | ATP [cytosol] + Glycyl-L-tyrosine [extracellular space] + H2O [cytosol] → ADP [cytosol] + Glycyl-L-tyrosine [cytosol] + H+ [cytosol] + phosphate [cytosol] | several | - | (g.29565.CDS.5214 or g.29565.CDS.4001 or g.29565.CDS.5261 or g.29565.CDS.3473 or g.29565.CDS.1963) or (g.29565.CDS.3113 or g.29565.CDS.5050 or g.29565.CDS.1283 or g.29565.CDS.585 or g.29565.CDS.5489 or g.29565.CDS.4925 or g.29565.CDS.1725 or g.29565.CDS.5630) or (g.29565.CDS.222 or g.29565.CDS.5258 or g.29565.CDS.3404) or (g.29565.CDS.1468 or g.29565.CDS.5196 or g.29565.CDS.5195 or g.29565.CDS.5594 or g.29565.CDS.4805 or g.29565.CDS.1505) | -
Glycine Reversible Transport via Proton Symport | Glycine [extracellular space] + H+ [extracellular space] ⇌ Glycine [cytosol] + H+ [cytosol] | several | - | - | -
H2O Transport via Diffusion | H2O [extracellular space] ⇌ H2O [cytosol] | several | - | - | -
hydrogen transport | Hydrogen [cytosol] ⇌ Hydrogen [extracellular space] | several | - | - | -
Heme transport via ABC system | ATP [cytosol] + H2O [cytosol] + Protoheme [extracellular space] → ADP [cytosol] + H+ [cytosol] + Protoheme [cytosol] + phosphate [cytosol] | several | 3.6.3.41 | - | -
hexanesulfonate transport via ABC system | ATP [cytosol] + H2O [cytosol] + hexanesulfonate [extracellular space] → ADP [cytosol] + H+ [cytosol] + hexanesulfonate [cytosol] + phosphate [cytosol] | several | - | unknown gene and g.29565.CDS.4033 and unknown gene | -
Mercury (Hg+2) ABC transporter | ATP [cytosol] + H2O [cytosol] + Hg2+ [cytosol] → ADP [cytosol] + H+ [cytosol] + Hg2+ [extracellular space] + phosphate [cytosol] | several | - | g.29565.CDS.1369 or g.29565.CDS.4723 or g.29565.CDS.2675 or g.29565.CDS.5356 or g.29565.CDS.1366 or g.29565.CDS.5773 | -
L-histidine reversible transport via proton symport | H+ [extracellular space] + L-histidine [extracellular space] ⇌ H+ [cytosol] + L-histidine [cytosol] | several | - | - | -
Hypoxanthine Transport | Hypoxanthine [extracellular space] ⇌ Hypoxanthine [cytosol] | several | - | g.29565.CDS.4727 or g.29565.CDS.1230 | -
L-isoleucine transport via ABC system | ATP [cytosol] + H2O [cytosol] + L-isoleucine [extracellular space] → ADP [cytosol] + H+ [cytosol] + L-isoleucine [cytosol] + phosphate [cytosol] | several | - | g.29565.CDS.5202 | -
L-isoleucine reversible transport via proton symport | H+ [extracellular space] + L-isoleucine [extracellular space] ⇌ H+ [cytosol] + L-isoleucine [cytosol] | several | - | g.29565.CDS.5478 | -
isethionate transport via ABC system | ATP [cytosol] + H2O [cytosol] + Isethionic acid [extracellular space] → ADP [cytosol] + H+ [cytosol] + Isethionic acid [cytosol] + phosphate [cytosol] | several | - | unknown gene and g.29565.CDS.4033 and unknown gene | -
lactose transport via ABC system (import) | ATP [cytosol] + H2O [cytosol] + Lactose [extracellular space] → ADP [cytosol] + H+ [cytosol] + Lactose [cytosol] + phosphate [cytosol] | several | - | unknown gene and g.29565.CDS.5024 and g.29565.CDS.5168 | -
L-cysteate transport via ABC system | L-cysteate(1-) [extracellular space] + ATP [cytosol] + H2O [cytosol] → L-cysteate(1-) [cytosol] + ADP [cytosol] + H+ [cytosol] + phosphate [cytosol] | several | - | unknown gene and g.29565.CDS.4033 and unknown gene | -
L-leucine transport via ABC system | ATP [cytosol] + H2O [cytosol] + L-leucine [extracellular space] → ADP [cytosol] + H+ [cytosol] + L-leucine [cytosol] + phosphate [cytosol] | several | - | g.29565.CDS.5202 | -
L-leucine reversible transport via proton symport | H+ [extracellular space] + L-leucine [extracellular space] ⇌ H+ [cytosol] + L-leucine [cytosol] | several | - | g.29565.CDS.5478 | -
L-lysine transport out via proton antiport reversible | H+ [extracellular space] + L-lysinium(1+) [cytosol] ⇌ H+ [cytosol] + L-lysinium(1+) [extracellular space] | several | - | g.29565.CDS.2752 | -
L-Lactate Reversible Transport via Proton Symport | H+ [extracellular space] + (S)-lactate [extracellular space] ⇌ H+ [cytosol] + (S)-lactate [cytosol] | several | - | - | -
maltohexaose transport via ABC system | ATP [cytosol] + H2O [cytosol] + Maltohexaose [extracellular space] → ADP [cytosol] + H+ [cytosol] + Maltohexaose [cytosol] + phosphate [cytosol] | several | - | g.29565.CDS.4926 or (g.29565.CDS.4936 or g.29565.CDS.4045) or (g.29565.CDS.2604 or g.29565.CDS.4069 or g.29565.CDS.1113 or g.29565.CDS.4977 or g.29565.CDS.3040 or g.29565.CDS.4382 or g.29565.CDS.4701 or g.29565.CDS.4632) | -
Maltotriose transport via ABC system | ATP [cytosol] + H2O [cytosol] + maltotriose [extracellular space] → ADP [cytosol] + H+ [cytosol] + maltotriose [cytosol] + phosphate [cytosol] | several | 3.6.3 | (g.29565.CDS.4936 or g.29565.CDS.4045) and g.29565.CDS.4926 and unknown gene and (g.29565.CDS.2604 or g.29565.CDS.4069 or g.29565.CDS.1113 or g.29565.CDS.4977 or g.29565.CDS.3040 or g.29565.CDS.4382 or g.29565.CDS.4701 or g.29565.CDS.4632) | -
maltose transport via ABC system | ATP [cytosol] + H2O [cytosol] + Maltose [extracellular space] → ADP [cytosol] + H+ [cytosol] + Maltose [cytosol] + phosphate [cytosol] | several | 3.6.3.19 | (unknown gene and g.29565.CDS.5024 and g.29565.CDS.5168) or ((g.29565.CDS.4936 or g.29565.CDS.4045) and g.29565.CDS.4926 and (g.29565.CDS.2604 or g.29565.CDS.4069 or g.29565.CDS.1113 or g.29565.CDS.4977 or g.29565.CDS.3040 or g.29565.CDS.4382 or g.29565.CDS.4701 or g.29565.CDS.4632)) or (g.29565.CDS.5878 or g.29565.CDS.2971) or ((g.29565.CDS.443 or g.29565.CDS.441 or g.29565.CDS.3787 or g.29565.CDS.3162 or g.29565.CDS.3486 or g.29565.CDS.4057 or g.29565.CDS.3086 or g.29565.CDS.4241 or g.29565.CDS.3527) and (g.29565.CDS.4416 or g.29565.CDS.2860 or g.29565.CDS.3747 or g.29565.CDS.3302 or g.29565.CDS.4676 or g.29565.CDS.5946 or g.29565.CDS.3080) and (g.29565.CDS.3387 or g.29565.CDS.504 or g.29565.CDS.3510 or g.29565.CDS.3949 or g.29565.CDS.3553 or g.29565.CDS.2021 or g.29565.CDS.5151 or g.29565.CDS.3451)) | -
maltose transport via PEP:Pyr PTS | Maltose [extracellular space] + Phosphoenolpyruvate [cytosol] → Maltose 6-phosphate [cytosol] + pyruvate [cytosol] | several | - | g.29565.CDS.4108 and g.29565.CDS.4713 and unknown genes | -
mannotriose transport via ABC transporter | ATP [cytosol] + H2O [cytosol] + mannotriose (beta-1,4) [extracellular space] → ADP [cytosol] + H+ [cytosol] + mannotriose (beta-1,4) [cytosol] + phosphate [cytosol] | several | - | - | -
mannose transport via ABC transporter | ATP [cytosol] + H2O [cytosol] + D-Mannose [extracellular space] → ADP [cytosol] + H+ [cytosol] + D-Mannose [cytosol] + phosphate [cytosol] | several | - | - | -
D-mannose transport via PEP:Pyr PTS | D-Mannose [extracellular space] + Phosphoenolpyruvate [cytosol] → D-Mannose 6-phosphate [cytosol] + pyruvate [cytosol] | several | - | g.29565.CDS.4108 and unknown genes and g.29565.CDS.4713 and unknown gene | -
Melibiose transport in via symport, reversible | H+ [extracellular space] + Melibiose [extracellular space] ⇌ H+ [cytosol] + Melibiose [cytosol] | several | - | g.29565.CDS.1491 or g.29565.CDS.4202 or g.29565.CDS.2579 | -
L-methionyl-L-alanine transport via ABC system | ATP [cytosol] + H2O [cytosol] + L-methionyl-L-alanine [extracellular space] → ADP [cytosol] + H+ [cytosol] + L-methionyl-L-alanine [cytosol] + phosphate [cytosol] | several | - | (g.29565.CDS.5214 or g.29565.CDS.4001 or g.29565.CDS.5261 or g.29565.CDS.3473 or g.29565.CDS.1963) or (g.29565.CDS.3113 or g.29565.CDS.5050 or g.29565.CDS.1283 or g.29565.CDS.585 or g.29565.CDS.5489 or g.29565.CDS.4925 or g.29565.CDS.1725 or g.29565.CDS.5630) or (g.29565.CDS.222 or g.29565.CDS.5258 or g.29565.CDS.3404) or (g.29565.CDS.1468 or g.29565.CDS.5196 or g.29565.CDS.5195 or g.29565.CDS.5594 or g.29565.CDS.4805 or g.29565.CDS.1505) | -
L-methionine-S-oxide reductase, reversible | L-Methionine Sulfoxide + Reduced thioredoxin ⇌ H2O + L-methionine + Oxidized thioredoxin | cytosol | - | g.29565.CDS.3629 | -
L-methionine reversible transport via proton symport | H+ [extracellular space] + L-methionine [extracellular space] ⇌ H+ [cytosol] + L-methionine [cytosol] | several | - | - | -
Menaquinone secretion (menaquinone 7) | Menaquinone 7 [extracellular space] → Menaquinone 7 [cytosol] | several | - | - | -
mannitol transport via PEP:Pyr PTS | D-Mannitol [extracellular space] + Phosphoenolpyruvate [cytosol] → D-Mannitol 1-phosphate [cytosol] + pyruvate [cytosol] | several | - | g.29565.CDS.4108 and unknown gene and g.29565.CDS.4713 and unknown genes | -
manganese transport via ABC system | ATP [cytosol] + H2O [cytosol] + Mn2+ [extracellular space] → ADP [cytosol] + H+ [cytosol] + Mn2+ [cytosol] + phosphate [cytosol] | several | 3.6.3.35 | - | -
MOPS transport via ABC system | ATP [cytosol] + H2O [cytosol] + 3-(n-Morpholino)Propanesulfonic Acid [extracellular space] → ADP [cytosol] + H+ [cytosol] + 3-(n-Morpholino)Propanesulfonic Acid [cytosol] + phosphate [cytosol] | several | - | unknown gene and g.29565.CDS.4033 and unknown gene | -
methanesulfonate transport via ABC system (periplasm) | ATP [cytosol] + H2O [cytosol] + methanesulfonate [extracellular space] → ADP [cytosol] + H+ [cytosol] + methanesulfonate [cytosol] + phosphate [cytosol] | several | - | unknown gene and g.29565.CDS.4033 and unknown gene | -
Nicotinic acid transport by proton symport reversible | H+ [cytosol] + Nicotinate [cytosol] ⇌ H+ [extracellular space] + Nicotinate [extracellular space] | several | - | - | -
Sodium Proton Antiporter (H:Na Is 1:1) | H+ [extracellular space] + Sodium [cytosol] ⇌ H+ [cytosol] + Sodium [extracellular space] | several | - | ((g.29565.CDS.922 or g.29565.CDS.5509 or g.29565.CDS.4631 or g.29565.CDS.5931) and (g.29565.CDS.1949 or g.29565.CDS.1703)) or (g.29565.CDS.1949 or g.29565.CDS.1703) | -
Transport of Ammonium ion | Ammonium [extracellular space] ⇌ Ammonium [cytosol] | several | - | g.29565.CDS.1678 | -
O2 Transport (Diffusion) | O2 [extracellular space] ⇌ O2 [cytosol] | several | - | - | -
Octadecanoate transport via proton symport | H+ [extracellular space] + octadecanoate (n-C18:0) [extracellular space] → H+ [cytosol] + octadecanoate (n-C18:0) [cytosol] | several | - | - | -
Fatty Acid Transport via Diffusion | octadecanoate (n-C18:0) [extracellular space] ⇌ octadecanoate (n-C18:0) [cytosol] | several | - | - | -
Lead (Pb+2) ABC transporter | ATP [cytosol] + H2O [cytosol] + Lead [cytosol] → ADP [cytosol] + H+ [cytosol] + Lead [extracellular space] + phosphate [cytosol] | several | - | g.29565.CDS.1369 or g.29565.CDS.4723 or g.29565.CDS.2675 or g.29565.CDS.5356 or g.29565.CDS.1366 or g.29565.CDS.5773 | -
L-phenylalanine reversible transport via proton symport | H+ [extracellular space] + L-phenylalanine [extracellular space] ⇌ H+ [cytosol] + L-phenylalanine [cytosol] | several | - | - | -
phosphate transport via ABC system | ATP [cytosol] + H2O [cytosol] + phosphate [extracellular space] → ADP [cytosol] + H+ [cytosol] + 2 phosphate [cytosol] | several | 3.6.3.27 | g.29565.CDS.4230 and g.29565.CDS.4098 and g.29565.CDS.4077 and g.29565.CDS.4192 | -
PIt7ir | 3 Sodium [extracellular space] + phosphate [extracellular space] → 3 Sodium [cytosol] + phosphate [cytosol] | several | - | g.29565.CDS.1425 or g.29565.CDS.1974 | -
Pantothenate transport via ECF transporter | ATP [cytosol] + H2O [cytosol] + (R)-Pantothenate [extracellular space] → ADP [cytosol] + H+ [cytosol] + phosphate [cytosol] + (R)-Pantothenate [cytosol] | several | - | - | -
proline transporter | Sodium [extracellular space] + L-proline [extracellular space] ⇌ Sodium [cytosol] + L-proline [cytosol] | several | - | g.29565.CDS.3734 or g.29565.CDS.3466 | -
Putrescine-ABC transport | ATP [cytosol] + H2O [cytosol] + Putrescine [extracellular space] → ADP [cytosol] + H+ [cytosol] + phosphate [cytosol] + Putrescine [cytosol] | several | 3.6.3.31 | unknown gene and (g.29565.CDS.4042 or g.29565.CDS.3386 or g.29565.CDS.767) and unknown genes and (g.29565.CDS.936 or g.29565.CDS.4198) and (g.29565.CDS.4616 or g.29565.CDS.558) and g.29565.CDS.4273 | -
raffinose transport via ABC system (import) | ATP [cytosol] + H2O [cytosol] + Raffinose [extracellular space] → ADP [cytosol] + H+ [cytosol] + phosphate [cytosol] + Raffinose [cytosol] | several | - | - | -
riboflavin transport in via proton symport reversible | H+ [extracellular space] + Riboflavin [extracellular space] ⇌ H+ [cytosol] + Riboflavin [cytosol] | several | - | g.29565.CDS.5336 or g.29565.CDS.2415 | -
salicin transport via PEP:Pyr PTS | Phosphoenolpyruvate [cytosol] + Salicin [extracellular space] → pyruvate [cytosol] + Salicin 6-phosphate [cytosol] | several | - | g.29565.CDS.4108 and unknown gene and g.29565.CDS.4713 and unknown genes | -
D sorbitol transport via PEPPyr PTS | Phosphoenolpyruvate [cytosol] + D-glucitol [extracellular space] → pyruvate [cytosol] + D-Sorbitol 6-phosphate [cytosol] | several | - | g.29565.CDS.4108 and g.29565.CDS.4713 and unknown genes | -
L-serine reversible transport via proton symport | H+ [extracellular space] + L-serine [extracellular space] ⇌ H+ [cytosol] + L-serine [cytosol] | several | - | - | -
sulfate transport in via proton symport | H+ [extracellular space] + sulfate [extracellular space] ⇌ H+ [cytosol] + sulfate [cytosol] | several | - | - | -
spermidine transport via ABC system | ATP [cytosol] + H2O [cytosol] + Spermidine [extracellular space] → ADP [cytosol] + H+ [cytosol] + phosphate [cytosol] + Spermidine [cytosol] | several | 3.6.3.31 | unknown gene and (g.29565.CDS.4042 or g.29565.CDS.3386 or g.29565.CDS.767) and unknown genes and (g.29565.CDS.936 or g.29565.CDS.4198) and (g.29565.CDS.4616 or g.29565.CDS.558) and g.29565.CDS.4273 | -
stachyose transport via ABC system (import) | ATP [cytosol] + H2O [cytosol] + Stachyose [extracellular space] → ADP [cytosol] + H+ [cytosol] + phosphate [cytosol] + Stachyose [cytosol] | several | - | - | -
succinate transport via proton symport | H+ [extracellular space] + Succinate [extracellular space] ⇌ H+ [cytosol] + Succinate [cytosol] | several | - | - | -
sucrose transport via PEP:Pyr PTS | Phosphoenolpyruvate [cytosol] + Sucrose [extracellular space] → pyruvate [cytosol] + Sucrose 6-phosphate [cytosol] | several | - | g.29565.CDS.4108 and g.29565.CDS.4713 and unknown genes | -
sulfoacetate transport via ABC system | ATP [cytosol] + H2O [cytosol] + sulfoacetate [extracellular space] → ADP [cytosol] + H+ [cytosol] + phosphate [cytosol] + sulfoacetate [cytosol] | several | - | unknown gene and g.29565.CDS.4033 and unknown gene | -
taurine transport via ABC system | ATP [cytosol] + H2O [cytosol] + Taurine [extracellular space] → ADP [cytosol] + H+ [cytosol] + phosphate [cytosol] + Taurine [cytosol] | several | 3.6.3.36 | g.29565.CDS.4684 or (unknown gene and g.29565.CDS.4033 and unknown gene) | -
Thiamine Transport in via Proton Antiport | H+ [cytosol] + Thiamin [extracellular space] ⇌ H+ [extracellular space] + Thiamin [cytosol] | several | - | - | -
L-threonine reversible transport via proton symport | H+ [extracellular space] + L-threonine [extracellular space] ⇌ H+ [cytosol] + L-threonine [cytosol] | several | - | - | -
trehalose transport via PEP:Pyr PTS | Phosphoenolpyruvate [cytosol] + Trehalose [extracellular space] → pyruvate [cytosol] + alpha,alpha-Trehalose 6-phosphate [cytosol] | several | 2.7.1.69 | unknown gene and g.29565.CDS.4108 and g.29565.CDS.4713 and unknown gene | -
L-tyrosine reversible transport via proton symport | H+ [extracellular space] + L-tyrosine [extracellular space] ⇌ H+ [cytosol] + L-tyrosine [cytosol] | several | - | - | -
uracil transport in via proton symport | H+ [extracellular space] + uracil [extracellular space] → H+ [cytosol] + uracil [cytosol] | several | - | g.29565.CDS.1284 | -
L-valine transport via ABC system | ATP [cytosol] + H2O [cytosol] + L-valine [extracellular space] → ADP [cytosol] + H+ [cytosol] + phosphate [cytosol] + L-valine [cytosol] | several | - | g.29565.CDS.5202 | -
L-valine reversible transport via proton symport | H+ [extracellular space] + L-valine [extracellular space] ⇌ H+ [cytosol] + L-valine [cytosol] | several | - | g.29565.CDS.5478 | -
xanthine transport in via proton symport | H+ [extracellular space] + Xanthine [extracellular space] → H+ [cytosol] + Xanthine [cytosol] | several | - | g.29565.CDS.4717 | -
D-xylose transport via ABC system | ATP [cytosol] + H2O [cytosol] + aldehydo-D-xylose [extracellular space] → ADP [cytosol] + H+ [cytosol] + phosphate [cytosol] + aldehydo-D-xylose [cytosol] | several | - | - | -
D-Xylose Reversible Transport | aldehydo-D-xylose [extracellular space] ⇌ aldehydo-D-xylose [cytosol] | several | - | g.29565.CDS.5022 or g.29565.CDS.2693 or g.29565.CDS.5621 or g.29565.CDS.5046 or g.29565.CDS.3433 or g.29565.CDS.3259 or g.29565.CDS.5833 or g.29565.CDS.3237 or g.29565.CDS.1285 | -
Major Facilitator (Mfs) Tcdb:2.A.18.6.3 | L-glutamate(1-) [extracellular space] + Sodium [extracellular space] → L-glutamate(1-) [cytosol] + Sodium [cytosol] | several | - | g.29565.CDS.5567 or g.29565.CDS.5593 | -
Copper transport via ABC system | ATP [cytosol] + Cu2+ [extracellular space] + H2O [cytosol] → ADP [cytosol] + Cu2+ [cytosol] + H+ [cytosol] + phosphate [cytosol] | several | 3.6.3.4 | g.29565.CDS.1369 or g.29565.CDS.4723 or g.29565.CDS.2675 or g.29565.CDS.5356 or g.29565.CDS.1366 or g.29565.CDS.5773 | -
Copper export via ATPase | ATP [cytosol] + Cu2+ [cytosol] + H2O [cytosol] → ADP [cytosol] + Cu2+ [extracellular space] + H+ [cytosol] + phosphate [cytosol] | several | 3.6.3, 3.6.3.4 | g.29565.CDS.1369 or g.29565.CDS.4723 or g.29565.CDS.2675 or g.29565.CDS.5356 or g.29565.CDS.1366 or g.29565.CDS.5773 | -
magnesium transport via ABC system | ATP [cytosol] + H2O [cytosol] + magnesium [extracellular space] → ADP [cytosol] + H+ [cytosol] + magnesium [cytosol] + phosphate [cytosol] | several | 3.6.3.2 | - | -
magnesium transport in/out via permease (no H+) | magnesium [cytosol] ⇌ magnesium [extracellular space] | several | - | g.29565.CDS.205 or g.29565.CDS.1071 | -
D-ribose transport out via ABC system | ATP [cytosol] + H2O [cytosol] + D-ribose [cytosol] → ADP [cytosol] + H+ [cytosol] + phosphate [cytosol] + D-ribose [extracellular space] | several | - | unknown genes and g.29565.CDS.1216 | -
D-ribose transport via ABC system | ATP [cytosol] + H2O [cytosol] + D-ribose [extracellular space] → ADP [cytosol] + H+ [cytosol] + phosphate [cytosol] + D-ribose [cytosol] | several | 3.6.3.17 | unknown genes and g.29565.CDS.1216 | -